Pathway: Lysine biosynthesis - Bifidobacterium longum subsp. infantis ATCC 15697 (Tokyo)
KEGG pathway blon00300
Organism: Bifidobacterium longum subsp. infantis ATCC 15697 (Tokyo) (Prokaryotes > Bacteria > Actinomycetota > Bifidobacterium)
The steps and any description are KEGG's general ones. This genome's genes are matched to them by orthology.
Class: Metabolism > Amino acid metabolism

[Lysine biosynthesis, succinyl-DAP pathway, aspartate => lysine (module M00016, complete in this genome)]
1. L-Aspartate => 4-Phospho-L-aspartate. ATP + L-Aspartate <=> ADP + 4-Phospho-L-aspartate (R00480, EC 2.7.2.4). Catalysed by aspartate kinase: BLIJ_0168.
2. 4-Phospho-L-aspartate => L-Aspartate 4-semialdehyde. L-Aspartate 4-semialdehyde + Orthophosphate + NADP+ <=> 4-Phospho-L-aspartate + NADPH + H+ (R02291, EC 1.2.1.11). Catalysed by aspartate-semialdehyde dehydrogenase: BLIJ_0170.
3. L-Aspartate 4-semialdehyde => (2S,4S)-4-Hydroxy-2,3,4,5-tetrahydrodipicolinate. L-Aspartate 4-semialdehyde + Pyruvate <=> (2S,4S)-4-Hydroxy-2,3,4,5-tetrahydrodipicolinate + H2O (R10147, EC 4.3.3.7). Catalysed by 4-hydroxy-tetrahydrodipicolinate synthase: BLIJ_0656, BLIJ_2423, BLIJ_2112.
4. (2S,4S)-4-Hydroxy-2,3,4,5-tetrahydrodipicolinate => 2,3,4,5-Tetrahydrodipicolinate. 2,3,4,5-Tetrahydrodipicolinate + NAD+ + H2O <=> (2S,4S)-4-Hydroxy-2,3,4,5-tetrahydrodipicolinate + NADH + H+ (R04198, EC 1.17.1.8). Catalysed by 4-hydroxy-tetrahydrodipicolinate reductase: BLIJ_2113. Alternatively: 2,3,4,5-Tetrahydrodipicolinate + NADP+ + H2O <=> (2S,4S)-4-Hydroxy-2,3,4,5-tetrahydrodipicolinate + NADPH + H+ (R04199, EC 1.17.1.8). Catalysed by 4-hydroxy-tetrahydrodipicolinate reductase: BLIJ_2113.
5. 2,3,4,5-Tetrahydrodipicolinate => N-Succinyl-2-L-amino-6-oxoheptanedioate. Succinyl-CoA + 2,3,4,5-Tetrahydrodipicolinate + H2O <=> CoA + N-Succinyl-2-L-amino-6-oxoheptanedioate (R04365, EC 2.3.1.117). Catalysed by 2,3,4,5-tetrahydropyridine-2,6-dicarboxylate N-succinyltransferase: BLIJ_0600.
6. N-Succinyl-2-L-amino-6-oxoheptanedioate <=> N-Succinyl-LL-2,6-diaminoheptanedioate. N-Succinyl-LL-2,6-diaminoheptanedioate + 2-Oxoglutarate <=> N-Succinyl-2-L-amino-6-oxoheptanedioate + L-Glutamate (R04475, EC 2.6.1.17). Catalysed by acetylornithine/N-succinyldiaminopimelate aminotransferase: BLIJ_1944.
7. N-Succinyl-LL-2,6-diaminoheptanedioate => LL-2,6-Diaminoheptanedioate. N-Succinyl-LL-2,6-diaminoheptanedioate + H2O <=> Succinate + LL-2,6-Diaminoheptanedioate (R02734, EC 3.5.1.18). Catalysed by succinyl-diaminopimelate desuccinylase: BLIJ_2377.
8. LL-2,6-Diaminoheptanedioate <=> meso-2,6-Diaminoheptanedioate (R02735, EC 5.1.1.7). Catalysed by diaminopimelate epimerase: BLIJ_0784.
9. meso-2,6-Diaminoheptanedioate => L-Lysine. meso-2,6-Diaminoheptanedioate <=> L-Lysine + CO2 (R00451, EC 4.1.1.20). Catalysed by diaminopimelate decarboxylase: BLIJ_2392.

[Further reactions]
- meso-2,6-Diaminoheptanedioate => UDP-N-acetylmuramoyl-L-alanyl-gamma-D-glutamyl-meso-2,6-diaminopimelate. ATP + UDP-N-acetylmuramoyl-L-alanyl-D-glutamate + meso-2,6-Diaminoheptanedioate <=> ADP + Orthophosphate + UDP-N-acetylmuramoyl-L-alanyl-gamma-D-glutamyl-meso-2,6-diaminopimelate (R02788, EC 6.3.2.13). Catalysed by UDP-N-acetylmuramoyl-L-alanyl-D-glutamate--2,6-diaminopimelate ligase: BLIJ_0909.
- UDP-N-acetylmuramoyl-L-alanyl-gamma-D-glutamyl-meso-2,6-diaminopimelate => UDP-N-acetylmuramoyl-L-alanyl-D-glutamyl-6-carboxy-L-lysyl-D-alanyl-D-alanine. ATP + UDP-N-acetylmuramoyl-L-alanyl-gamma-D-glutamyl-meso-2,6-diaminopimelate + D-Alanyl-D-alanine <=> ADP + Orthophosphate + UDP-N-acetylmuramoyl-L-alanyl-D-glutamyl-6-carboxy-L-lysyl-D-alanyl-D-alanine (R04617, EC 6.3.2.10). Catalysed by UDP-N-acetylmuramoyl-tripeptide--D-alanyl-D-alanine ligase: BLIJ_0869.
- L-Homoserine <=> L-Aspartate 4-semialdehyde. L-Homoserine + NAD+ <=> L-Aspartate 4-semialdehyde + NADH + H+ (R01773, EC 1.1.1.3). Catalysed by homoserine dehydrogenase: BLIJ_2391.
- L-Homoserine <=> L-Aspartate 4-semialdehyde. L-Homoserine + NADP+ <=> L-Aspartate 4-semialdehyde + NADPH + H+ (R01775, EC 1.1.1.3). Catalysed by homoserine dehydrogenase: BLIJ_2391.

[Modules complete in this genome]
- Lysine biosynthesis, succinyl-DAP pathway, aspartate => lysine (M00016)
